Chlamydophila_pneumoniae_AR39_SEED_model (yw595/SEED): Lysine biosynthesis
Organism: Chlamydia pneumoniae AR39
6 reactions and 2 genes.
The model file names no subsystems; reactions are grouped by the subsystem or pathway that their identifiers have in BiGG, VMH, KEGG or MetaCyc, so a group may be only a fragment of its pathway.

- ATP + Ala-Ala + UDP-N-acetylmuramoyl-L-alanyl-D-gamma-glutamyl-meso-2-6-diaminopimelate -> ADP + Phosphate + H+ + UDP-N-acetylmuramoyl-L-alanyl-D-glutamyl-6-carboxy-L-lysyl-D-alanyl- D-alanine in the cytosol. UDP-N-acetylmuramoyl-L-alanyl-D-glutamyl-meso-2,6- (EC 6.3.2.15), encoded by peg.928.
- L-2-Amino-6-oxopimelate -> H2O + H+ + tetrahydrodipicolinate in the cytosol. rxn03012 (EC 3.5.99.-), spontaneous (no gene).
- H2O + Acetyl-CoA + tetrahydrodipicolinate <-> CoA + L-2-Acetamido-6-oxopimelate in the cytosol. Acetyl-CoA:L-2,3,4,5-tetrahydrodipicolinate N2-acetyltransferase (EC 2.3.1.89), encoded by GAPFILLING.
- 2-Oxoglutarate + N-acetyl-LL-2,6-diaminopimelate <-> L-Glutamate + L-2-Acetamido-6-oxopimelate in the cytosol. Acetyl-L,L-diaminopimelate aminotransferase (EC 2.6.1.-), encoded by GAPFILLING.
- H+ + meso-2,6-Diaminopimelate -> CO2 + L-Lysine in the cytosol. meso-2,6-Diaminoheptanedioate carboxy-lyase (EC 4.1.1.20), encoded by GAPFILLING.
- H2O + N-acetyl-LL-2,6-diaminopimelate <-> Acetate + LL-2,6-Diaminopimelate in the cytosol. N6-Acetyl-LL-2,6-diaminoheptanedioate amidohydrolase (EC 3.5.1.47), encoded by GAPFILLING.

Genes: peg.928, GAPFILLING